Cardiolipin Biosynthesis CL(8:0/13:0/i-14:0/16:0) (SMP0227771)

Organism: Homo sapiens
Category: Metabolite Pathway / Metabolic

Summary:
Cardiolipin (CL) is an important component of the inner mitochondrial membrane where it constitutes about 20% of the total lipid composition. It is essential for the optimal function of numerous enzymes that are involved in mitochondrial energy metabolism (Wikipedia). Cardiolipin biosynthesis occurs mainly in the mitochondria, but there also exists an alternative synthesis route for CDP-diacylglycerol that takes place in the endoplasmic reticulum. This second route may supplement this pathway. All membrane-localized enzymes are coloured dark green in the image. First, dihydroxyacetone phosphate (or glycerone phosphate) from glycolysis is used by the cytosolic enzyme glycerol-3-phosphate dehydrogenase [NAD(+)] to synthesize sn-glycerol 3-phosphate. Second, the mitochondrial outer membrane enzyme glycerol-3-phosphate acyltransferase esterifies an acyl-group to the sn-1 position of sn-glycerol 3-phosphate to form 1-acyl-sn-glycerol 3-phosphate (lysophosphatidic acid or LPA). Third, the enzyme 1-acyl-sn-glycerol-3-phosphate acyltransferase converts LPA into phosphatidic acid (PA or 1,2-diacyl-sn-glycerol 3-phosphate) by esterifying an acyl-group to the sn-2 position of the glycerol backbone. PA is then transferred to the inner mitochondrial membrane to continue cardiolipin synthesis. Fourth, magnesium-dependent phosphatidate cytidylyltransferase catalyzes the conversion of PA into CDP-diacylglycerol. Fifth, CDP-diacylglycerol--glycerol-3-phosphate 3-phosphatidyltransferase synthesizes phosphatidylglycerophosphate (PGP). Sixth, phosphatidylglycerophosphatase and protein-tyrosine phosphatase dephosphorylates PGP to form phosphatidylglycerol (PG). Last, cardiolipin synthase catalyzes the synthesis of cardiolipin by transferring a phosphatidyl group from a second CDP-diacylglycerol to PG. It requires a divalent metal cation cofactor.

Proteins:
Glycerol-3-phosphate dehydrogenase [NAD(+)], cytoplasmic (GPD1, P21695); 1-Acyl-sn-glycerol-3-phosphate acyltransferase epsilon (AGPAT5, Q9NUQ2); Phosphatidate cytidylyltransferase 2 (CDS2, O95674); CDP-diacylglycerol--glycerol-3-phosphate 3-phosphatidyltransferase, mitochondrial (PGS1, Q32NB8); Phosphatidylglycerophosphatase and protein-tyrosine phosphatase 1 (PTPMT1, Q8WUK0); Cardiolipin synthase (CRLS1, Q9UJA2); Glycerol-3-phosphate acyltransferase

Genes in the diagram:
GPAM

Metabolites:
Coenzyme A; Cytidine monophosphate; Cytidine triphosphate; Dihydroxyacetone phosphate; Glycerol 3-phosphate; Hydrogen Ion; LysoPA(8:0/0:0); NAD; NADH; Octanoyl-CoA; PA(8:0/13:0); PG(16:0/16:0); Phosphate; Pyrophosphate; Tridecanoyl-CoA; Water

Reactions among these elements:
1. Dihydroxyacetone phosphate + NADH => Glycerol 3-phosphate + NAD; catalysed by Glycerol-3-phosphate dehydrogenase [NAD(+)], cytoplasmic (GPD1)
2. Octanoyl-CoA + Glycerol 3-phosphate => Coenzyme A + LysoPA(8:0/0:0); catalysed by Glycerol-3-phosphate acyltransferase (GPAM)
3. LysoPA(8:0/0:0) + Tridecanoyl-CoA => Coenzyme A + PA(8:0/13:0); catalysed by 1-Acyl-sn-glycerol-3-phosphate acyltransferase epsilon

References:
PMID 16678169, PMID 21173190, PMID 22409430, PMID 16460752, PMID 24549054, PMID 7772607, PMID 14702039, PMID 17974005